Glycerolipid metabolism in Saccharomyces cerevisiae S288C
Subsystem of Model Exported from COBRA Toolbox (hongzhonglu/yeast_GEM_multi_omics_analysis), a genome-scale metabolic model of Saccharomyces cerevisiae S288C. It holds 132 reactions and 26 genes.

1. alcohol dehydrogenase (glycerol, NADP)
   D-glyceraldehyde + H+ + NADPH -> glycerol + NADP(+)  (cytoplasm)
   Genes: YPR1 or GRE3

2. glycerol dehydrogenase (NADP-dependent)
   glycerol + NADP(+) -> glycerone + H+ + NADPH  (cytoplasm)
   Genes: GCY1

3. dihydroxyacetone kinase
   ATP + glycerone -> ADP + dihydroxyacetone phosphate + H+  (cytoplasm)
   Genes: DAK2 or DAK1

4. glycerol kinase
   ATP + glycerol -> ADP + glycerol 3-phosphate + H+  (cytoplasm)
   Genes: GUT1

5. glycerol-3-phosphatase
   glycerol 3-phosphate + H2O -> glycerol + phosphate  (cytoplasm)
   Genes: GPP2 or GPP1

6. glycerol-3-phosphate acyltransferase (16:0), ER membrane
   2 H+ + palmitoyl-CoA + glycerol 3-phosphate -> coenzyme A + 1-acyl-sn-glycerol 3-phosphate (16:0)  (cytoplasm)
   Genes: SCT1 or GPT2
   Note: model.S(1281,1000) curated (PR #222)

7. 1-acyl-sn-glycerol-3-phosphate acyltransferase (1-16:0, 2-16:1), ER membrane
   palmitoleoyl-CoA(4-) + 1-acyl-sn-glycerol 3-phosphate (16:0) -> coenzyme A + phosphatidate (1-16:0, 2-16:1)  (cytoplasm)
   Genes: ALE1

8. PA phosphatase (1-16:0, 2-16:1), ER membrane
   H2O + phosphatidate (1-16:0, 2-16:1) -> 2 H+ + phosphate + diglyceride (1-16:0, 2-16:1)  (cytoplasm)
   Genes: PAH1
   Note: model.S(1281,1036) curated (PR #222)

9. diacylglycerol acyltransferase (1-16:0, 2-16:1, 3-16:0), ER membrane
   palmitoyl-CoA + diglyceride (1-16:0, 2-16:1) -> coenzyme A + triglyceride (1-16:0, 2-16:1, 3-16:0)  (cytoplasm)
   Genes: ARE1 or ARE2 or DGA1

10. diacylglycerol acyltransferase (1-16:0, 2-16:1, 3-16:1), ER membrane
   palmitoleoyl-CoA(4-) + diglyceride (1-16:0, 2-16:1) -> coenzyme A + triglyceride (1-16:0, 2-16:1, 3-16:1)  (cytoplasm)
   Genes: ARE1 or ARE2 or DGA1

11. PC (1-18:0, 2-16:1) diacylglycerol (1-16:0, 2-16:1) acyltransferase, ER membrane
   diglyceride (1-16:0, 2-16:1) + phosphatidylcholine (1-18:0, 2-16:1) <-> triglyceride (1-16:0, 2-16:1, 3-16:1) + 1-acylglycerophosphocholine (18:0)  (cytoplasm)
   Genes: LRO1

12. PC (1-18:0, 2-18:1) diacylglycerol (1-16:1, 2-16:1) acyltransferase, ER membrane
   diglyceride (1-16:1, 2-16:1) + phosphatidylcholine (1-18:0, 2-18:1) <-> triglyceride (1-16:1, 2-16:1, 3-18:1) + 1-acylglycerophosphocholine (18:0)  (cytoplasm)
   Genes: LRO1

13. diacylglycerol acyltransferase (1-16:0, 2-16:1, 3-18:0), ER membrane
   stearoyl-CoA + diglyceride (1-16:0, 2-16:1) -> coenzyme A + triglyceride (1-16:0, 2-16:1, 3-18:0)  (cytoplasm)
   Genes: ARE1 or ARE2 or DGA1

14. diacylglycerol acyltransferase (1-16:0, 2-16:1, 3-18:1), ER membrane
   oleoyl-CoA + diglyceride (1-16:0, 2-16:1) -> coenzyme A + triglyceride (1-16:0, 2-16:1, 3-18:1)  (cytoplasm)
   Genes: ARE1 or ARE2 or DGA1

15. 1-acyl-sn-glycerol-3-phosphate acyltransferase (1-16:0, 2-18:1), ER membrane
   oleoyl-CoA + 1-acyl-sn-glycerol 3-phosphate (16:0) -> coenzyme A + phosphatidate (1-16:0, 2-18:1)  (cytoplasm)
   Genes: SLC1 or ALE1

16. PA phosphatase (1-16:0, 2-18:1), ER membrane
   H2O + phosphatidate (1-16:0, 2-18:1) -> 2 H+ + phosphate + diglyceride (1-16:0, 2-18:1)  (cytoplasm)
   Genes: PAH1
   Note: model.S(1281,1037) curated (PR #222)

17. diacylglycerol acyltransferase (1-16:0, 2-18:1, 3-16:0), ER membrane
   palmitoyl-CoA + diglyceride (1-16:0, 2-18:1) -> coenzyme A + triglyceride (1-16:0, 2-18:1, 3-16:0)  (cytoplasm)
   Genes: ARE1 or ARE2 or DGA1

18. diacylglycerol acyltransferase (1-16:0, 2-18:1, 3-16:1), ER membrane
   palmitoleoyl-CoA(4-) + diglyceride (1-16:0, 2-18:1) -> coenzyme A + triglyceride (1-16:0, 2-18:1, 3-16:1)  (cytoplasm)
   Genes: ARE1 or ARE2 or DGA1

19. diacylglycerol acyltransferase (1-16:0, 2-18:1, 3-18:0), ER membrane
   stearoyl-CoA + diglyceride (1-16:0, 2-18:1) -> coenzyme A + triglyceride (1-16:0, 2-18:1, 3-18:0)  (cytoplasm)
   Genes: ARE1 or ARE2 or DGA1

20. diacylglycerol acyltransferase (1-16:0, 2-18:1, 3-18:1), ER membrane
   oleoyl-CoA + diglyceride (1-16:0, 2-18:1) -> coenzyme A + triglyceride (1-16:0, 2-18:1, 3-18:1)  (cytoplasm)
   Genes: ARE1 or ARE2 or DGA1

21. glycerol-3-phosphate acyltransferase (16:1), ER membrane
   2 H+ + palmitoleoyl-CoA(4-) + glycerol 3-phosphate -> coenzyme A + 1-acyl-sn-glycerol 3-phosphate (16:1)  (cytoplasm)
   Genes: SCT1 or GPT2
   Note: model.S(1281,1001) curated (PR #222)

22. 1-acyl-sn-glycerol-3-phosphate acyltransferase (1-16:1, 2-16:1), ER membrane
   palmitoleoyl-CoA(4-) + 1-acyl-sn-glycerol 3-phosphate (16:1) -> coenzyme A + phosphatidate (1-16:1, 2-16:1)  (cytoplasm)
   Genes: ALE1

23. PA phosphatase (1-16:1, 2-16:1), ER membrane
   H2O + phosphatidate (1-16:1, 2-16:1) -> 2 H+ + phosphate + diglyceride (1-16:1, 2-16:1)  (cytoplasm)
   Genes: PAH1
   Note: model.S(1281,1038) curated (PR #222)

24. diacylglycerol acyltransferase (1-16:1, 2-16:1, 3-16:0), ER membrane
   palmitoyl-CoA + diglyceride (1-16:1, 2-16:1) -> coenzyme A + triglyceride (1-16:1, 2-16:1, 3-16:0)  (cytoplasm)
   Genes: ARE1 or ARE2 or DGA1

25. diacylglycerol acyltransferase (1-16:1, 2-16:1, 3-16:1), ER membrane
   palmitoleoyl-CoA(4-) + diglyceride (1-16:1, 2-16:1) -> coenzyme A + triglyceride (1-16:1, 2-16:1, 3-16:1)  (cytoplasm)
   Genes: ARE1 or ARE2 or DGA1

26. diacylglycerol acyltransferase (1-16:1, 2-16:1, 3-18:0), ER membrane
   stearoyl-CoA + diglyceride (1-16:1, 2-16:1) -> coenzyme A + triglyceride (1-16:1, 2-16:1, 3-18:0)  (cytoplasm)
   Genes: ARE1 or ARE2 or DGA1

27. diacylglycerol acyltransferase (1-16:1, 2-16:1, 3-18:1), ER membrane
   oleoyl-CoA + diglyceride (1-16:1, 2-16:1) -> coenzyme A + triglyceride (1-16:1, 2-16:1, 3-18:1)  (cytoplasm)
   Genes: ARE1 or ARE2 or DGA1

28. 1-acyl-sn-glycerol-3-phosphate acyltransferase (1-16:1, 2-18:1), ER membrane
   oleoyl-CoA + 1-acyl-sn-glycerol 3-phosphate (16:1) -> coenzyme A + phosphatidate (1-16:1, 2-18:1)  (cytoplasm)
   Genes: SLC1 or ALE1

29. PA phosphatase (1-16:1, 2-18:1), ER membrane
   H2O + phosphatidate (1-16:1, 2-18:1) -> 2 H+ + phosphate + diglyceride (1-16:1, 2-18:1)  (cytoplasm)
   Genes: PAH1
   Note: model.S(1281,1039) curated (PR #222)

30. diacylglycerol acyltransferase (1-16:1, 2-18:1, 3-16:0), ER membrane
   palmitoyl-CoA + diglyceride (1-16:1, 2-18:1) -> coenzyme A + triglyceride (1-16:1, 2-18:1, 3-16:0)  (cytoplasm)
   Genes: ARE1 or ARE2 or DGA1

31. diacylglycerol acyltransferase (1-16:1, 2-18:1, 3-16:1), ER membrane
   palmitoleoyl-CoA(4-) + diglyceride (1-16:1, 2-18:1) -> coenzyme A + triglyceride (1-16:1, 2-18:1, 3-16:1)  (cytoplasm)
   Genes: ARE1 or ARE2 or DGA1

32. diacylglycerol acyltransferase (1-16:1, 2-18:1, 3-18:0), ER membrane
   stearoyl-CoA + diglyceride (1-16:1, 2-18:1) -> coenzyme A + triglyceride (1-16:1, 2-18:1, 3-18:0)  (cytoplasm)
   Genes: ARE1 or ARE2 or DGA1

33. diacylglycerol acyltransferase (1-16:1, 2-18:1, 3-18:1), ER membrane
   oleoyl-CoA + diglyceride (1-16:1, 2-18:1) -> coenzyme A + triglyceride (1-16:1, 2-18:1, 3-18:1)  (cytoplasm)
   Genes: ARE1 or ARE2 or DGA1

34. glycerol-3-phosphate acyltransferase (18:0), ER membrane
   2 H+ + stearoyl-CoA + glycerol 3-phosphate -> coenzyme A + 1-acyl-sn-glycerol 3-phosphate (18:0)  (cytoplasm)
   Genes: GPT2
   Note: model.S(1281,1002) curated (PR #222)

35. 1-acyl-sn-glycerol-3-phosphate acyltransferase (1-18:0, 2-16:1), ER membrane
   palmitoleoyl-CoA(4-) + 1-acyl-sn-glycerol 3-phosphate (18:0) -> coenzyme A + phosphatidate (1-18:0, 2-16:1)  (cytoplasm)
   Genes: ALE1

36. PA phosphatase (1-18:0, 2-16:1), ER membrane
   H2O + phosphatidate (1-18:0, 2-16:1) -> 2 H+ + phosphate + diglyceride (1-18:0, 2-16:1)  (cytoplasm)
   Genes: PAH1
   Note: model.S(1281,1040) curated (PR #222)

37. diacylglycerol acyltransferase (1-18:0, 2-16:1, 3-16:0), ER membrane
   palmitoyl-CoA + diglyceride (1-18:0, 2-16:1) -> coenzyme A + triglyceride (1-18:0, 2-16:1, 3-16:0)  (cytoplasm)
   Genes: ARE1 or ARE2 or DGA1

38. diacylglycerol acyltransferase (1-18:0, 2-16:1, 3-16:1), ER membrane
   palmitoleoyl-CoA(4-) + diglyceride (1-18:0, 2-16:1) -> coenzyme A + triglyceride (1-18:0, 2-16:1, 3-16:1)  (cytoplasm)
   Genes: ARE1 or ARE2 or DGA1

39. diacylglycerol acyltransferase (1-18:0, 2-16:1, 3-18:0), ER membrane
   stearoyl-CoA + diglyceride (1-18:0, 2-16:1) -> coenzyme A + triglyceride (1-18:0, 2-16:1, 3-18:0)  (cytoplasm)
   Genes: ARE1 or ARE2 or DGA1

40. diacylglycerol acyltransferase (1-18:0, 2-16:1, 3-18:1), ER membrane
   oleoyl-CoA + diglyceride (1-18:0, 2-16:1) -> coenzyme A + triglyceride (1-18:0, 2-16:1, 3-18:1)  (cytoplasm)
   Genes: ARE1 or ARE2 or DGA1

41. 1-acyl-sn-glycerol-3-phosphate acyltransferase (1-18:0, 2-18:1), ER membrane
   oleoyl-CoA + 1-acyl-sn-glycerol 3-phosphate (18:0) -> coenzyme A + phosphatidate (1-18:0, 2-18:1)  (cytoplasm)
   Genes: SLC1 or ALE1

42. PA phosphatase (1-18:0, 2-18:1), ER membrane
   H2O + phosphatidate (1-18:0, 2-18:1) -> 2 H+ + phosphate + diglyceride (1-18:0, 2-18:1)  (cytoplasm)
   Genes: PAH1
   Note: model.S(1281,1041) curated (PR #222)

43. diacylglycerol acyltransferase (1-18:0, 2-18:1, 3-16:0), ER membrane
   palmitoyl-CoA + diglyceride (1-18:0, 2-18:1) -> coenzyme A + triglyceride (1-18:0, 2-18:1, 3-16:0)  (cytoplasm)
   Genes: ARE1 or ARE2 or DGA1

44. diacylglycerol acyltransferase (1-18:0, 2-18:1, 3-16:1), ER membrane
   palmitoleoyl-CoA(4-) + diglyceride (1-18:0, 2-18:1) -> coenzyme A + triglyceride (1-18:0, 2-18:1, 3-16:1)  (cytoplasm)
   Genes: ARE1 or ARE2 or DGA1

45. diacylglycerol acyltransferase (1-18:0, 2-18:1, 3-18:0), ER membrane
   stearoyl-CoA + diglyceride (1-18:0, 2-18:1) -> coenzyme A + triglyceride (1-18:0, 2-18:1, 3-18:0)  (cytoplasm)
   Genes: ARE1 or ARE2 or DGA1

46. diacylglycerol acyltransferase (1-18:0, 2-18:1, 3-18:1), ER membrane
   oleoyl-CoA + diglyceride (1-18:0, 2-18:1) -> coenzyme A + triglyceride (1-18:0, 2-18:1, 3-18:1)  (cytoplasm)
   Genes: ARE1 or ARE2 or DGA1

47. glycerol-3-phosphate acyltransferase (16:0), lipid particle
   glycerol 3-phosphate + 2 H+ + palmitoyl-CoA -> coenzyme A + 1-acyl-sn-glycerol 3-phosphate (16:0)  (cytoplasm)
   Genes: GPT2
   Note: model.S(1281,1008) curated (PR #222)

48. 1-acyl-sn-glycerol-3-phosphate acyltransferase (1-16:0, 2-18:1), lipid particle
   oleoyl-CoA + 1-acyl-sn-glycerol 3-phosphate (16:0) -> coenzyme A + phosphatidate (1-16:0, 2-18:1)  (cytoplasm)
   Genes: SLC1 or TGL4 or TGL5

49. glycerol-3-phosphate acyltransferase (16:1), lipid particle
   glycerol 3-phosphate + 2 H+ + palmitoleoyl-CoA(4-) -> coenzyme A + 1-acyl-sn-glycerol 3-phosphate (16:1)  (cytoplasm)
   Genes: GPT2
   Note: model.S(1281,1009) curated (PR #222)

50. 1-acyl-sn-glycerol-3-phosphate acyltransferase (1-16:1, 2-18:1), lipid particle
   oleoyl-CoA + 1-acyl-sn-glycerol 3-phosphate (16:1) -> coenzyme A + phosphatidate (1-16:1, 2-18:1)  (cytoplasm)
   Genes: SLC1 or TGL4 or TGL5

51. glycerol-3-phosphate acyltransferase (18:0), lipid particle
   glycerol 3-phosphate + 2 H+ + stearoyl-CoA -> coenzyme A + 1-acyl-sn-glycerol 3-phosphate (18:0)  (cytoplasm)
   Genes: GPT2
   Note: model.S(1281,1010) curated (PR #222)

52. 1-acyl-sn-glycerol-3-phosphate acyltransferase (1-18:0, 2-18:1), lipid particle
   oleoyl-CoA + 1-acyl-sn-glycerol 3-phosphate (18:0) -> coenzyme A + phosphatidate (1-18:0, 2-18:1)  (cytoplasm)
   Genes: SLC1 or TGL4 or TGL5

53. 1-acyl-sn-glycerol-3-phosphate acyltransferase (1-18:1, 2-18:1), ER membrane
   oleoyl-CoA + 1-acyl-sn-glycerol 3-phosphate (18:1) -> coenzyme A + phosphatidate (1-18:1, 2-18:1)  (cytoplasm)
   Genes: SLC1 or ALE1

54. PA phosphatase (1-18:1, 2-18:1), ER membrane
   H2O + phosphatidate (1-18:1, 2-18:1) -> 2 H+ + phosphate + diglyceride (1-18:1, 2-18:1)  (cytoplasm)
   Genes: PAH1
   Note: model.S(1281,1043) curated (PR #222)

55. diacylglycerol acyltransferase (1-18:1, 2-18:1, 3-16:0), ER membrane
   palmitoyl-CoA + diglyceride (1-18:1, 2-18:1) -> coenzyme A + triglyceride (1-18:1, 2-18:1, 3-16:0)  (cytoplasm)
   Genes: ARE1 or ARE2 or DGA1

56. diacylglycerol acyltransferase (1-18:1, 2-18:1, 3-16:1), ER membrane
   palmitoleoyl-CoA(4-) + diglyceride (1-18:1, 2-18:1) -> coenzyme A + triglyceride (1-18:1, 2-18:1, 3-16:1)  (cytoplasm)
   Genes: ARE1 or ARE2 or DGA1

57. diacylglycerol acyltransferase (1-18:1, 2-18:1, 3-18:0), ER membrane
   stearoyl-CoA + diglyceride (1-18:1, 2-18:1) -> coenzyme A + triglyceride (1-18:1, 2-18:1, 3-18:0)  (cytoplasm)
   Genes: ARE1 or ARE2 or DGA1

58. diacylglycerol acyltransferase (1-18:1, 2-18:1, 3-18:1), ER membrane
   oleoyl-CoA + diglyceride (1-18:1, 2-18:1) -> coenzyme A + triglyceride (1-18:1, 2-18:1, 3-18:1)  (cytoplasm)
   Genes: ARE1 or ARE2 or DGA1

59. 1-acyl-sn-glycerol-3-phosphate acyltransferase (1-18:1, 2-18:1), lipid particle
   oleoyl-CoA + 1-acyl-sn-glycerol 3-phosphate (18:1) -> coenzyme A + phosphatidate (1-18:1, 2-18:1)  (cytoplasm)
   Genes: SLC1 or TGL4 or TGL5

60. PA phosphatase (1-18:1, 2-16:1), ER membrane
   H2O + phosphatidate (1-18:1, 2-16:1) -> 2 H+ + phosphate + diglyceride (1-18:1, 2-16:1)  (cytoplasm)
   Genes: PAH1
   Note: model.S(1281,1042) curated (PR #222)

61. diacylglycerol acyltransferase (1-18:1, 2-16:1, 3-16:0), ER membrane
   palmitoyl-CoA + diglyceride (1-18:1, 2-16:1) -> coenzyme A + triglyceride (1-18:1, 2-16:1, 3-16:0)  (cytoplasm)
   Genes: ARE1 or ARE2 or DGA1

62. diacylglycerol acyltransferase (1-18:1, 2-16:1, 3-16:1), ER membrane
   palmitoleoyl-CoA(4-) + diglyceride (1-18:1, 2-16:1) -> coenzyme A + triglyceride (1-18:1, 2-16:1, 3-16:1)  (cytoplasm)
   Genes: ARE1 or ARE2 or DGA1

63. diacylglycerol acyltransferase (1-18:1, 2-16:1, 3-18:0), ER membrane
   stearoyl-CoA + diglyceride (1-18:1, 2-16:1) -> coenzyme A + triglyceride (1-18:1, 2-16:1, 3-18:0)  (cytoplasm)
   Genes: ARE1 or ARE2 or DGA1

64. diacylglycerol acyltransferase (1-18:1, 2-16:1, 3-18:1), ER membrane
   oleoyl-CoA + diglyceride (1-18:1, 2-16:1) -> coenzyme A + triglyceride (1-18:1, 2-16:1, 3-18:1)  (cytoplasm)
   Genes: ARE1 or ARE2 or DGA1

65. TAG lipase (1-16:0, 2-16:1, 3-16:0), lipid particle
   triglyceride (1-16:0, 2-16:1, 3-16:0) + H2O -> H+ + palmitate + diglyceride (1-16:0, 2-16:1)  (cytoplasm)
   Genes: LDH1 or TGL4 or TGL3 or TGL5 or ATG15

66. DAG lipase (1-16:0, 2-16:1), lipid particle
   diglyceride (1-16:0, 2-16:1) + H2O -> H+ + palmitoleate + 1-monoglyceride (16:0)  (cytoplasm)
   Genes: TGL3

67. MAG lipase (1-16:0), lipid particle
   H2O + 1-monoglyceride (16:0) -> H+ + palmitate + glycerol  (cytoplasm)
   Genes: YJU3

68. TAG lipase (1-16:0, 2-16:1, 3-16:1), lipid particle
   triglyceride (1-16:0, 2-16:1, 3-16:1) + H2O -> H+ + palmitoleate + diglyceride (1-16:0, 2-16:1)  (cytoplasm)
   Genes: LDH1 or TGL4 or TGL3 or TGL5

69. TAG lipase (1-16:0, 2-16:1, 3-18:0), lipid particle
   triglyceride (1-16:0, 2-16:1, 3-18:0) + H2O -> H+ + stearate + diglyceride (1-16:0, 2-16:1)  (cytoplasm)
   Genes: LDH1 or TGL4 or TGL3 or TGL5

70. TAG lipase (1-16:0, 2-16:1, 3-18:1), lipid particle
   triglyceride (1-16:0, 2-16:1, 3-18:1) + H2O -> H+ + oleate + diglyceride (1-16:0, 2-16:1)  (cytoplasm)
   Genes: LDH1 or TGL4 or TGL3 or TGL5

71. TAG lipase (1-16:1, 2-16:1, 3-16:0), lipid particle
   triglyceride (1-16:1, 2-16:1, 3-16:0) + H2O -> H+ + palmitate + diglyceride (1-16:1, 2-16:1)  (cytoplasm)
   Genes: LDH1 or TGL4 or TGL3 or TGL5

72. DAG lipase (1-16:1, 2-16:1), lipid particle
   diglyceride (1-16:1, 2-16:1) + H2O -> H+ + palmitoleate + 1-monoglyceride (16:1)  (cytoplasm)
   Genes: ATG15 or TGL3

73. MAG lipase (1-16:1), lipid particle
   H2O + 1-monoglyceride (16:1) -> H+ + palmitoleate + glycerol  (cytoplasm)
   Genes: YJU3

74. TAG lipase (1-16:1, 2-16:1, 3-16:1), lipid particle
   triglyceride (1-16:1, 2-16:1, 3-16:1) + H2O -> H+ + palmitoleate + diglyceride (1-16:1, 2-16:1)  (cytoplasm)
   Genes: LDH1 or TGL4 or TGL3 or TGL5

75. TAG lipase (1-16:1, 2-16:1, 3-18:0), lipid particle
   triglyceride (1-16:1, 2-16:1, 3-18:0) + H2O -> H+ + stearate + diglyceride (1-16:1, 2-16:1)  (cytoplasm)
   Genes: LDH1 or TGL4 or TGL3 or TGL5

76. TAG lipase (1-16:1, 2-16:1, 3-18:1), lipid particle
   triglyceride (1-16:1, 2-16:1, 3-18:1) + H2O -> H+ + oleate + diglyceride (1-16:1, 2-16:1)  (cytoplasm)
   Genes: LDH1 or TGL4 or TGL3 or TGL5

77. TAG lipase (1-18:0, 2-16:1, 3-16:0), lipid particle
   triglyceride (1-18:0, 2-16:1, 3-16:0) + H2O -> H+ + palmitate + diglyceride (1-18:0, 2-16:1)  (cytoplasm)
   Genes: LDH1 or TGL4 or TGL3 or TGL5

78. DAG lipase (1-18:0, 2-16:1), lipid particle
   diglyceride (1-18:0, 2-16:1) + H2O -> H+ + palmitoleate + 1-monoglyceride (18:0)  (cytoplasm)
   Genes: TGL3

79. MAG lipase (1-18:0), lipid particle
   H2O + 1-monoglyceride (18:0) -> H+ + stearate + glycerol  (cytoplasm)
   Genes: YJU3

80. TAG lipase (1-18:0, 2-16:1, 3-16:1), lipid particle
   triglyceride (1-18:0, 2-16:1, 3-16:1) + H2O -> H+ + palmitoleate + diglyceride (1-18:0, 2-16:1)  (cytoplasm)
   Genes: LDH1 or TGL4 or TGL3 or TGL5

81. TAG lipase (1-18:0, 2-16:1, 3-18:0), lipid particle
   triglyceride (1-18:0, 2-16:1, 3-18:0) + H2O -> H+ + stearate + diglyceride (1-18:0, 2-16:1)  (cytoplasm)
   Genes: LDH1 or TGL4 or TGL3 or TGL5

82. TAG lipase (1-18:0, 2-16:1, 3-18:1), lipid particle
   triglyceride (1-18:0, 2-16:1, 3-18:1) + H2O -> H+ + oleate + diglyceride (1-18:0, 2-16:1)  (cytoplasm)
   Genes: LDH1 or TGL4 or TGL3 or TGL5

83. TAG lipase (1-18:1, 2-16:1, 3-16:0), lipid particle
   triglyceride (1-18:1, 2-16:1, 3-16:0) + H2O -> H+ + palmitate + diglyceride (1-18:1, 2-16:1)  (cytoplasm)
   Genes: LDH1 or TGL4 or TGL3 or TGL5

84. DAG lipase (1-18:1, 2-16:1), lipid particle
   diglyceride (1-18:1, 2-16:1) + H2O -> H+ + palmitoleate + 1-monoglyceride (18:1)  (cytoplasm)
   Genes: TGL3

85. MAG lipase (1-18:1), lipid particle
   H2O + 1-monoglyceride (18:1) -> H+ + oleate + glycerol  (cytoplasm)
   Genes: YJU3

86. TAG lipase (1-18:1, 2-16:1, 3-16:1), lipid particle
   triglyceride (1-18:1, 2-16:1, 3-16:1) + H2O -> H+ + palmitoleate + diglyceride (1-18:1, 2-16:1)  (cytoplasm)
   Genes: LDH1 or TGL4 or TGL3 or TGL5

87. TAG lipase (1-18:1, 2-16:1, 3-18:0), lipid particle
   triglyceride (1-18:1, 2-16:1, 3-18:0) + H2O -> H+ + stearate + diglyceride (1-18:1, 2-16:1)  (cytoplasm)
   Genes: LDH1 or TGL4 or TGL3 or TGL5

88. TAG lipase (1-18:1, 2-16:1, 3-18:1), lipid particle
   triglyceride (1-18:1, 2-16:1, 3-18:1) + H2O -> H+ + oleate + diglyceride (1-18:1, 2-16:1)  (cytoplasm)
   Genes: LDH1 or TGL4 or TGL3 or TGL5

89. TAG lipase (1-16:0, 2-18:1, 3-16:0), lipid particle
   triglyceride (1-16:0, 2-18:1, 3-16:0) + H2O -> H+ + palmitate + diglyceride (1-16:0, 2-18:1)  (cytoplasm)
   Genes: LDH1 or TGL4 or TGL3 or TGL5

90. DAG lipase (1-16:0, 2-18:1), lipid particle
   diglyceride (1-16:0, 2-18:1) + H2O -> H+ + oleate + 1-monoglyceride (16:0)  (cytoplasm)
   Genes: TGL3

91. TAG lipase (1-16:0, 2-18:1, 3-16:1), lipid particle
   triglyceride (1-16:0, 2-18:1, 3-16:1) + H2O -> H+ + palmitoleate + diglyceride (1-16:0, 2-18:1)  (cytoplasm)
   Genes: LDH1 or TGL4 or TGL3 or TGL5

92. TAG lipase (1-16:0, 2-18:1, 3-18:0), lipid particle
   triglyceride (1-16:0, 2-18:1, 3-18:0) + H2O -> H+ + stearate + diglyceride (1-16:0, 2-18:1)  (cytoplasm)
   Genes: LDH1 or TGL4 or TGL3 or TGL5

93. TAG lipase (1-16:0, 2-18:1, 3-18:1), lipid particle
   triglyceride (1-16:0, 2-18:1, 3-18:1) + H2O -> H+ + oleate + diglyceride (1-16:0, 2-18:1)  (cytoplasm)
   Genes: LDH1 or TGL4 or TGL3 or TGL5

94. TAG lipase (1-16:1, 2-18:1, 3-16:0), lipid particle
   triglyceride (1-16:1, 2-18:1, 3-16:0) + H2O -> H+ + palmitate + diglyceride (1-16:1, 2-18:1)  (cytoplasm)
   Genes: LDH1 or TGL4 or TGL3 or TGL5

95. DAG lipase (1-16:1, 2-18:1), lipid particle
   diglyceride (1-16:1, 2-18:1) + H2O -> H+ + oleate + 1-monoglyceride (16:1)  (cytoplasm)
   Genes: TGL3

96. TAG lipase (1-16:1, 2-18:1, 3-16:1), lipid particle
   triglyceride (1-16:1, 2-18:1, 3-16:1) + H2O -> H+ + palmitoleate + diglyceride (1-16:1, 2-18:1)  (cytoplasm)
   Genes: LDH1 or TGL4 or TGL3 or TGL5

97. TAG lipase (1-16:1, 2-18:1, 3-18:0), lipid particle
   triglyceride (1-16:1, 2-18:1, 3-18:0) + H2O -> H+ + stearate + diglyceride (1-16:1, 2-18:1)  (cytoplasm)
   Genes: LDH1 or TGL4 or TGL3 or TGL5

98. TAG lipase (1-16:1, 2-18:1, 3-18:1), lipid particle
   triglyceride (1-16:1, 2-18:1, 3-18:1) + H2O -> H+ + oleate + diglyceride (1-16:1, 2-18:1)  (cytoplasm)
   Genes: LDH1 or TGL4 or TGL3 or TGL5

99. TAG lipase (1-18:0, 2-18:1, 3-16:0), lipid particle
   triglyceride (1-18:0, 2-18:1, 3-16:0) + H2O -> H+ + palmitate + diglyceride (1-18:0, 2-18:1)  (cytoplasm)
   Genes: LDH1 or TGL4 or TGL3 or TGL5

100. DAG lipase (1-18:0, 2-18:1), lipid particle
   diglyceride (1-18:0, 2-18:1) + H2O -> H+ + oleate + 1-monoglyceride (18:0)  (cytoplasm)
   Genes: TGL3

101. TAG lipase (1-18:0, 2-18:1, 3-16:1), lipid particle
   triglyceride (1-18:0, 2-18:1, 3-16:1) + H2O -> H+ + palmitoleate + diglyceride (1-18:0, 2-18:1)  (cytoplasm)
   Genes: LDH1 or TGL4 or TGL3 or TGL5

102. TAG lipase (1-18:0, 2-18:1, 3-18:0), lipid particle
   triglyceride (1-18:0, 2-18:1, 3-18:0) + H2O -> H+ + stearate + diglyceride (1-18:0, 2-18:1)  (cytoplasm)
   Genes: LDH1 or TGL4 or TGL3 or TGL5

103. TAG lipase (1-18:0, 2-18:1, 3-18:1), lipid particle
   triglyceride (1-18:0, 2-18:1, 3-18:1) + H2O -> H+ + oleate + diglyceride (1-18:0, 2-18:1)  (cytoplasm)
   Genes: LDH1 or TGL4 or TGL3 or TGL5

104. TAG lipase (1-18:1, 2-18:1, 3-16:0), lipid particle
   triglyceride (1-18:1, 2-18:1, 3-16:0) + H2O -> H+ + palmitate + diglyceride (1-18:1, 2-18:1)  (cytoplasm)
   Genes: LDH1 or TGL4 or TGL3 or TGL5

105. DAG lipase (1-18:1, 2-18:1), lipid particle
   diglyceride (1-18:1, 2-18:1) + H2O -> H+ + oleate + 1-monoglyceride (18:1)  (cytoplasm)
   Genes: TGL3

106. TAG lipase (1-18:1, 2-18:1, 3-16:1), lipid particle
   triglyceride (1-18:1, 2-18:1, 3-16:1) + H2O -> H+ + palmitoleate + diglyceride (1-18:1, 2-18:1)  (cytoplasm)
   Genes: LDH1 or TGL4 or TGL3 or TGL5

107. TAG lipase (1-18:1, 2-18:1, 3-18:0), lipid particle
   triglyceride (1-18:1, 2-18:1, 3-18:0) + H2O -> H+ + stearate + diglyceride (1-18:1, 2-18:1)  (cytoplasm)
   Genes: LDH1 or TGL4 or TGL3 or TGL5

108. TAG lipase (1-18:1, 2-18:1, 3-18:1), lipid particle
   triglyceride (1-18:1, 2-18:1, 3-18:1) + H2O -> H+ + oleate + diglyceride (1-18:1, 2-18:1)  (cytoplasm)
   Genes: LDH1 or TGL4 or TGL3 or TGL5

109. lysoPE (1-16:0) oleoyl-CoA acyltransferase, lipid particle
   oleoyl-CoA + 1-acylglycerophosphoethanolamine (16:0) -> coenzyme A + phosphatidylethanolamine (1-16:0, 2-18:1)  (cytoplasm)
   Genes: TGL3

110. lysoPE (1-16:1) oleoyl-CoA acyltransferase, lipid particle
   oleoyl-CoA + 1-acylglycerophosphoethanolamine (16:1) -> coenzyme A + phosphatidylethanolamine (1-16:1, 2-18:1)  (cytoplasm)
   Genes: TGL3

111. lysoPE (1-18:0) oleoyl-CoA acyltransferase, lipid particle
   oleoyl-CoA + 1-acylglycerophosphoethanolamine (18:0) -> coenzyme A + phosphatidylethanolamine (1-18:0, 2-18:1)  (cytoplasm)
   Genes: TGL3

112. lysoPE (1-18:1) oleoyl-CoA acyltransferase, lipid particle
   oleoyl-CoA + 1-acylglycerophosphoethanolamine (18:1) -> coenzyme A + phosphatidylethanolamine (1-18:1, 2-18:1)  (cytoplasm)
   Genes: TGL3

113. PA kinase (1-16:0, 2-16:1), Golgi membrane
   phosphatidate (1-16:0, 2-16:1) + H+ + ATP <-> ADP + 1,2-diacylglycerol 3-diphosphate (1-16:0, 2-16:1)  (cytoplasm)
   Note: model.S(1640,2934) curated (PR #222)

114. PA kinase (1-16:1, 2-16:1), Golgi membrane
   phosphatidate (1-16:1, 2-16:1) + H+ + ATP <-> ADP + 1,2-diacylglycerol 3-diphosphate (1-16:1, 2-16:1)  (cytoplasm)
   Note: model.S(1640,2935) curated (PR #222)

115. PA kinase (1-18:0, 2-16:1), Golgi membrane
   phosphatidate (1-18:0, 2-16:1) + H+ + ATP <-> ADP + 1,2-diacylglycerol 3-diphosphate (1-18:0, 2-16:1)  (cytoplasm)
   Note: model.S(1640,2936) curated (PR #222)

116. PA kinase (1-18:1, 2-16:1), Golgi membrane
   phosphatidate (1-18:1, 2-16:1) + H+ + ATP <-> ADP + 1,2-diacylglycerol 3-diphosphate (1-18:1, 2-16:1)  (cytoplasm)
   Note: model.S(1640,2937) curated (PR #222)

117. PA kinase (1-16:0, 2-18:1), Golgi membrane
   phosphatidate (1-16:0, 2-18:1) + H+ + ATP <-> ADP + 1,2-diacylglycerol 3-diphosphate (1-16:0, 2-18:1)  (cytoplasm)
   Note: model.S(1640,2938) curated (PR #222)

118. PA kinase (1-16:1, 2-18:1), Golgi membrane
   phosphatidate (1-16:1, 2-18:1) + H+ + ATP <-> ADP + 1,2-diacylglycerol 3-diphosphate (1-16:1, 2-18:1)  (cytoplasm)
   Note: model.S(1640,2939) curated (PR #222)

119. PA kinase (1-18:0, 2-18:1), Golgi membrane
   phosphatidate (1-18:0, 2-18:1) + H+ + ATP <-> ADP + 1,2-diacylglycerol 3-diphosphate (1-18:0, 2-18:1)  (cytoplasm)
   Note: model.S(1640,2940) curated (PR #222)

120. PA kinase (1-18:1, 2-18:1), Golgi membrane
   phosphatidate (1-18:1, 2-18:1) + H+ + ATP <-> ADP + 1,2-diacylglycerol 3-diphosphate (1-18:1, 2-18:1)  (cytoplasm)
   Note: model.S(1640,2941) curated (PR #222)

121. PA kinase (1-16:0, 2-16:1), vacuolar membrane
   phosphatidate (1-16:0, 2-16:1) + H+ + ATP <-> ADP + 1,2-diacylglycerol 3-diphosphate (1-16:0, 2-16:1)  (cytoplasm)
   Note: model.S(1658,2942) curated (PR #222)

122. PA kinase (1-16:1, 2-16:1), vacuolar membrane
   phosphatidate (1-16:1, 2-16:1) + H+ + ATP <-> ADP + 1,2-diacylglycerol 3-diphosphate (1-16:1, 2-16:1)  (cytoplasm)
   Note: model.S(1658,2943) curated (PR #222)

123. PA kinase (1-18:0, 2-16:1), vacuolar membrane
   phosphatidate (1-18:0, 2-16:1) + H+ + ATP <-> ADP + 1,2-diacylglycerol 3-diphosphate (1-18:0, 2-16:1)  (cytoplasm)
   Note: model.S(1658,2944) curated (PR #222)

124. PA kinase (1-18:1, 2-16:1), vacuolar membrane
   phosphatidate (1-18:1, 2-16:1) + H+ + ATP <-> ADP + 1,2-diacylglycerol 3-diphosphate (1-18:1, 2-16:1)  (cytoplasm)
   Note: model.S(1658,2945) curated (PR #222)

125. PA kinase (1-16:0, 2-18:1), vacuolar membrane
   phosphatidate (1-16:0, 2-18:1) + H+ + ATP <-> ADP + 1,2-diacylglycerol 3-diphosphate (1-16:0, 2-18:1)  (cytoplasm)
   Note: model.S(1658,2946) curated (PR #222)

126. PA kinase (1-16:1, 2-18:1), vacuolar membrane
   phosphatidate (1-16:1, 2-18:1) + H+ + ATP <-> ADP + 1,2-diacylglycerol 3-diphosphate (1-16:1, 2-18:1)  (cytoplasm)
   Note: model.S(1658,2947) curated (PR #222)

127. PA kinase (1-18:0, 2-18:1), vacuolar membrane
   phosphatidate (1-18:0, 2-18:1) + H+ + ATP <-> ADP + 1,2-diacylglycerol 3-diphosphate (1-18:0, 2-18:1)  (cytoplasm)
   Note: model.S(1658,2948) curated (PR #222)

128. PA kinase (1-18:1, 2-18:1), vacuolar membrane
   phosphatidate (1-18:1, 2-18:1) + H+ + ATP <-> ADP + 1,2-diacylglycerol 3-diphosphate (1-18:1, 2-18:1)  (cytoplasm)
   Note: model.S(1658,2949) curated (PR #222)

129. acyl-CoA:sn-glycerol-3-phosphate 1-O-acyltransferase
   Acyl-CoA + 1-acyl-sn-glycerol 3-phosphate <-> coenzyme A + 1,2-diacyl-sn-glycerol 3-phosphate  (cytoplasm)
   Genes: ICT1 or LOA1
   Note: added after new annotation (PR #142)

130. D-Glyceraldehyde:NAD+ oxidoreductase
   D-glyceraldehyde + H2O + NAD <-> 2 H+ + NADH + D-Glycerate  (cytoplasm)
   Genes: HFD1
   Note: added after new annotation (PR #142)

131. Glycerol-2-phosphate phosphohydrolase
   H2O + glycerol 2-phosphate(2-) -> glycerol + phosphate  (cytoplasm)

132. glycerol-1-phosphate phosphohydrolase
   H2O + glycerol 1-phosphate -> glycerol + phosphate  (cytoplasm)
   Genes: GPP1 or GPP2
   Note: added after the Biolog update (PR #149); glycerol 1-phosphate_P Source

Genes: YPR1, GRE3, DAK2, DAK1, GCY1, GUT1, GPP2, GPP1, SCT1, GPT2, ALE1, SLC1, TGL4, TGL5, PAH1, ARE1, ARE2, DGA1, LRO1, LDH1, TGL3, ATG15, YJU3, ICT1, LOA1, HFD1